Inositol phosphate metabolism in Saccharomyces cerevisiae S288C
Subsystem of Model Exported from COBRA Toolbox (hongzhonglu/yeast_GEM_multi_omics_analysis), a genome-scale metabolic model of Saccharomyces cerevisiae S288C. It holds 64 reactions and 10 genes.

1. 4PP-IP5 depyrophosphorylation to IP6 (r_0073)
   4-diphospho-1D-myo-inositol pentakisphosphate + H2O => H+ + myo-inositol hexakisphosphate + phosphate  (cytoplasm)
   Genes: VIP1 or DDP1
   Note: model.S(601,56) curated (PR #222) | rxnDirection curated (PR #227)

2. 5-diphosphoinositol-1,2,3,4,6-pentakisphosphate diphosphohydrolase (r_0082)
   5-diphospho-1D-myo-inositol pentakisphosphate + H2O => H+ + myo-inositol hexakisphosphate + phosphate  (cytoplasm)
   Genes: DDP1
   Note: model.S(601,65) curated (PR #222)

3. 6PP-IP5 depyrophosphorylation to IP6 (r_0092)
   6-diphospho-1D-myo-inositol pentakisphosphate + H2O => H+ + myo-inositol hexakisphosphate + phosphate  (cytoplasm)
   Genes: VIP1 or DDP1
   Note: model.S(601,75) curated (PR #222) | rxnDirection curated (PR #227)

4. diphosphoinositol-1,3,4,6-tetrakisphosphate diphosphohydrolase (r_0357)
   5,6-bis(diphospho)-1D-myo-inositol tetrakisphosphate + 3 H2O => 3 H+ + myo-inositol 1,3,4,5,6-pentakisphosphate + 3 phosphate  (cytoplasm)
   Genes: DDP1
   Note: model.S(601,314) curated (PR #222)

5. myo-inositol-1-phosphate synthase (r_0758)
   D-glucose 6-phosphate => 1D-myo-inositol 1-phosphate  (cytoplasm)
   Genes: INO1

6. myo-inositol 1-phosphatase (r_0757)
   1D-myo-inositol 1-phosphate + H2O => myo-inositol + phosphate  (cytoplasm)
   Genes: INM2 or INM1

7. PI synthase (1-16:0, 2-16:1), ER membrane (r_2454)
   CDP-diacylglycerol (1-16:0, 2-16:1) + myo-inositol => 2 H+ + CMP + 1-phosphatidyl-1D-myo-inositol (1-16:0, 2-16:1)  (cytoplasm)
   Genes: PIS1
   Note: model.S(1281,1146) curated (PR #222)

8. PI synthase (1-16:1, 2-16:1), ER membrane (r_2455)
   CDP-diacylglycerol (1-16:1, 2-16:1) + myo-inositol => 2 H+ + CMP + 1-phosphatidyl-1D-myo-inositol (1-16:1, 2-16:1)  (cytoplasm)
   Genes: PIS1
   Note: model.S(1281,1147) curated (PR #222)

9. PI synthase (1-18:0, 2-16:1), ER membrane (r_2456)
   CDP-diacylglycerol (1-18:0, 2-16:1) + myo-inositol => 2 H+ + CMP + 1-phosphatidyl-1D-myo-inositol (1-18:0, 2-16:1)  (cytoplasm)
   Genes: PIS1
   Note: model.S(1281,1148) curated (PR #222)

10. PI synthase (1-18:1, 2-16:1), ER membrane (r_2457)
   CDP-diacylglycerol (1-18:1, 2-16:1) + myo-inositol => 2 H+ + CMP + 1-phosphatidyl-1D-myo-inositol (1-18:1, 2-16:1)  (cytoplasm)
   Genes: PIS1
   Note: model.S(1281,1149) curated (PR #222)

11. PI synthase (1-16:0, 2-18:1), ER membrane (r_2458)
   CDP-diacylglycerol (1-16:0, 2-18:1) + myo-inositol => 2 H+ + CMP + 1-phosphatidyl-1D-myo-inositol (1-16:0, 2-18:1)  (cytoplasm)
   Genes: PIS1
   Note: model.S(1281,1150) curated (PR #222)

12. PI synthase (1-16:1, 2-18:1), ER membrane (r_2459)
   CDP-diacylglycerol (1-16:1, 2-18:1) + myo-inositol => 2 H+ + CMP + 1-phosphatidyl-1D-myo-inositol (1-16:1, 2-18:1)  (cytoplasm)
   Genes: PIS1
   Note: model.S(1281,1151) curated (PR #222)

13. PI synthase (1-18:0, 2-18:1), ER membrane (r_2460)
   CDP-diacylglycerol (1-18:0, 2-18:1) + myo-inositol => 2 H+ + CMP + 1-phosphatidyl-1D-myo-inositol (1-18:0, 2-18:1)  (cytoplasm)
   Genes: PIS1
   Note: model.S(1281,1152) curated (PR #222)

14. PI synthase (1-18:1, 2-18:1), ER membrane (r_2461)
   CDP-diacylglycerol (1-18:1, 2-18:1) + myo-inositol => 2 H+ + CMP + 1-phosphatidyl-1D-myo-inositol (1-18:1, 2-18:1)  (cytoplasm)
   Genes: PIS1
   Note: model.S(1281,1153) curated (PR #222)

15. phosphatidylinositol 4-kinase (1-18:0, 2-16:1), cell envelope (r_2822)
   H+ + ATP + 1-phosphatidyl-1D-myo-inositol (1-18:0, 2-16:1) => ADP + 1-phosphatidyl-1D-myo-inositol 4-phosphate (1-18:0, 2-16:1)  (cytoplasm)
   Genes: LSB6 or STT4
   Note: model.S(600,1506) curated (PR #222)

16. PI 4-P 5-kinase (1-18:0, 2-16:1), cell envelope (r_2870)
   H+ + ATP + 1-phosphatidyl-1D-myo-inositol 4-phosphate (1-18:0, 2-16:1) => ADP + 1-phosphatidyl-1D-myo-inositol 4,5-bisphosphate (1-18:0, 2-16:1)  (cytoplasm)
   Genes: MSS4
   Note: model.S(600,1554) curated (PR #222)

17. phosphatidylinositol 4-kinase (1-16:0, 2-18:1), cell envelope (r_2824)
   H+ + ATP + 1-phosphatidyl-1D-myo-inositol (1-16:0, 2-18:1) => ADP + 1-phosphatidyl-1D-myo-inositol 4-phosphate (1-16:0, 2-18:1)  (cytoplasm)
   Genes: LSB6 or STT4
   Note: model.S(600,1508) curated (PR #222)

18. PI 4-P 5-kinase (1-16:0, 2-18:1), cell envelope (r_2872)
   H+ + ATP + 1-phosphatidyl-1D-myo-inositol 4-phosphate (1-16:0, 2-18:1) => ADP + 1-phosphatidyl-1D-myo-inositol 4,5-bisphosphate (1-16:0, 2-18:1)  (cytoplasm)
   Genes: MSS4
   Note: model.S(600,1556) curated (PR #222)

19. PI 4-P 5-kinase (1-16:0, 2-16:1), nucleus (r_2860)
   ATP + H+ + 1-phosphatidyl-1D-myo-inositol 4-phosphate (1-16:0, 2-16:1) => ADP + 1-phosphatidyl-1D-myo-inositol 4,5-bisphosphate (1-16:0, 2-16:1)  (cytoplasm)
   Genes: MSS4
   Note: model.S(607,1544) curated (PR #222)

20. PI 4-P 5-kinase (1-16:1, 2-16:1), nucleus (r_2861)
   ATP + H+ + 1-phosphatidyl-1D-myo-inositol 4-phosphate (1-16:1, 2-16:1) => ADP + 1-phosphatidyl-1D-myo-inositol 4,5-bisphosphate (1-16:1, 2-16:1)  (cytoplasm)
   Genes: MSS4
   Note: model.S(607,1545) curated (PR #222)

21. PI 4-P 5-kinase (1-18:0, 2-16:1), nucleus (r_2862)
   ATP + H+ + 1-phosphatidyl-1D-myo-inositol 4-phosphate (1-18:0, 2-16:1) => ADP + 1-phosphatidyl-1D-myo-inositol 4,5-bisphosphate (1-18:0, 2-16:1)  (cytoplasm)
   Genes: MSS4
   Note: model.S(607,1546) curated (PR #222)

22. PI 4-P 5-kinase (1-18:1, 2-16:1), nucleus (r_2863)
   ATP + H+ + 1-phosphatidyl-1D-myo-inositol 4-phosphate (1-18:1, 2-16:1) => ADP + 1-phosphatidyl-1D-myo-inositol 4,5-bisphosphate (1-18:1, 2-16:1)  (cytoplasm)
   Genes: MSS4
   Note: model.S(607,1547) curated (PR #222)

23. PI 4-P 5-kinase (1-16:0, 2-18:1), nucleus (r_2864)
   ATP + H+ + 1-phosphatidyl-1D-myo-inositol 4-phosphate (1-16:0, 2-18:1) => ADP + 1-phosphatidyl-1D-myo-inositol 4,5-bisphosphate (1-16:0, 2-18:1)  (cytoplasm)
   Genes: MSS4
   Note: model.S(607,1548) curated (PR #222)

24. PI 4-P 5-kinase (1-16:1, 2-18:1), nucleus (r_2865)
   ATP + H+ + 1-phosphatidyl-1D-myo-inositol 4-phosphate (1-16:1, 2-18:1) => ADP + 1-phosphatidyl-1D-myo-inositol 4,5-bisphosphate (1-16:1, 2-18:1)  (cytoplasm)
   Genes: MSS4
   Note: model.S(607,1549) curated (PR #222)

25. PI 4-P 5-kinase (1-18:0, 2-18:1), nucleus (r_2866)
   ATP + H+ + 1-phosphatidyl-1D-myo-inositol 4-phosphate (1-18:0, 2-18:1) => ADP + 1-phosphatidyl-1D-myo-inositol 4,5-bisphosphate (1-18:0, 2-18:1)  (cytoplasm)
   Genes: MSS4
   Note: model.S(607,1550) curated (PR #222)

26. PI 4-P 5-kinase (1-18:1, 2-18:1), nucleus (r_2867)
   ATP + H+ + 1-phosphatidyl-1D-myo-inositol 4-phosphate (1-18:1, 2-18:1) => ADP + 1-phosphatidyl-1D-myo-inositol 4,5-bisphosphate (1-18:1, 2-18:1)  (cytoplasm)
   Genes: MSS4
   Note: model.S(607,1551) curated (PR #222)

27. PI 4-P 5-kinase (1-16:0, 2-16:1), cell envelope (r_2868)
   H+ + ATP + 1-phosphatidyl-1D-myo-inositol 4-phosphate (1-16:0, 2-16:1) => ADP + 1-phosphatidyl-1D-myo-inositol 4,5-bisphosphate (1-16:0, 2-16:1)  (cytoplasm)
   Genes: MSS4
   Note: model.S(600,1552) curated (PR #222)

28. PI 4-P 5-kinase (1-16:1, 2-16:1), cell envelope (r_2869)
   H+ + ATP + 1-phosphatidyl-1D-myo-inositol 4-phosphate (1-16:1, 2-16:1) => ADP + 1-phosphatidyl-1D-myo-inositol 4,5-bisphosphate (1-16:1, 2-16:1)  (cytoplasm)
   Genes: MSS4
   Note: model.S(600,1553) curated (PR #222)

29. PI 4-P 5-kinase (1-18:1, 2-16:1), cell envelope (r_2871)
   H+ + ATP + 1-phosphatidyl-1D-myo-inositol 4-phosphate (1-18:1, 2-16:1) => ADP + 1-phosphatidyl-1D-myo-inositol 4,5-bisphosphate (1-18:1, 2-16:1)  (cytoplasm)
   Genes: MSS4
   Note: model.S(600,1555) curated (PR #222)

30. PI 4-P 5-kinase (1-16:1, 2-18:1), cell envelope (r_2873)
   H+ + ATP + 1-phosphatidyl-1D-myo-inositol 4-phosphate (1-16:1, 2-18:1) => ADP + 1-phosphatidyl-1D-myo-inositol 4,5-bisphosphate (1-16:1, 2-18:1)  (cytoplasm)
   Genes: MSS4
   Note: model.S(600,1557) curated (PR #222)

31. PI 4-P 5-kinase (1-18:0, 2-18:1), cell envelope (r_2874)
   H+ + ATP + 1-phosphatidyl-1D-myo-inositol 4-phosphate (1-18:0, 2-18:1) => ADP + 1-phosphatidyl-1D-myo-inositol 4,5-bisphosphate (1-18:0, 2-18:1)  (cytoplasm)
   Genes: MSS4
   Note: model.S(600,1558) curated (PR #222)

32. PI 4-P 5-kinase (1-18:1, 2-18:1), cell envelope (r_2875)
   H+ + ATP + 1-phosphatidyl-1D-myo-inositol 4-phosphate (1-18:1, 2-18:1) => ADP + 1-phosphatidyl-1D-myo-inositol 4,5-bisphosphate (1-18:1, 2-18:1)  (cytoplasm)
   Genes: MSS4
   Note: model.S(600,1559) curated (PR #222)

33. PI 3-P phosphatase (1-16:0, 2-16:1), ER membrane (r_3128)
   H2O + 1-phosphatidyl-1D-myo-inositol 3-phosphate (1-16:0, 2-16:1) => 2 H+ + phosphate + 1-phosphatidyl-1D-myo-inositol (1-16:0, 2-16:1)  (cytoplasm)
   Genes: SAC1
   Note: model.S(1281,1802) curated (PR #222)

34. PI 3-P phosphatase (1-16:1, 2-16:1), ER membrane (r_3129)
   H2O + 1-phosphatidyl-1D-myo-inositol 3-phosphate (1-16:1, 2-16:1) => 2 H+ + phosphate + 1-phosphatidyl-1D-myo-inositol (1-16:1, 2-16:1)  (cytoplasm)
   Genes: SAC1
   Note: model.S(1281,1803) curated (PR #222)

35. PI 3-P phosphatase (1-18:0, 2-16:1), ER membrane (r_3130)
   H2O + 1-phosphatidyl-1D-myo-inositol 3-phosphate (1-18:0, 2-16:1) => 2 H+ + phosphate + 1-phosphatidyl-1D-myo-inositol (1-18:0, 2-16:1)  (cytoplasm)
   Genes: SAC1
   Note: model.S(1281,1804) curated (PR #222)

36. PI 3-P phosphatase (1-18:1, 2-16:1), ER membrane (r_3131)
   H2O + 1-phosphatidyl-1D-myo-inositol 3-phosphate (1-18:1, 2-16:1) => 2 H+ + phosphate + 1-phosphatidyl-1D-myo-inositol (1-18:1, 2-16:1)  (cytoplasm)
   Genes: SAC1
   Note: model.S(1281,1805) curated (PR #222)

37. PI 3-P phosphatase (1-16:0, 2-18:1), ER membrane (r_3132)
   H2O + 1-phosphatidyl-1D-myo-inositol 3-phosphate (1-16:0, 2-18:1) => 2 H+ + phosphate + 1-phosphatidyl-1D-myo-inositol (1-16:0, 2-18:1)  (cytoplasm)
   Genes: SAC1
   Note: model.S(1281,1806) curated (PR #222)

38. PI 3-P phosphatase (1-16:1, 2-18:1), ER membrane (r_3133)
   H2O + 1-phosphatidyl-1D-myo-inositol 3-phosphate (1-16:1, 2-18:1) => 2 H+ + phosphate + 1-phosphatidyl-1D-myo-inositol (1-16:1, 2-18:1)  (cytoplasm)
   Genes: SAC1
   Note: model.S(1281,1807) curated (PR #222)

39. PI 3-P phosphatase (1-18:0, 2-18:1), ER membrane (r_3134)
   H2O + 1-phosphatidyl-1D-myo-inositol 3-phosphate (1-18:0, 2-18:1) => 2 H+ + phosphate + 1-phosphatidyl-1D-myo-inositol (1-18:0, 2-18:1)  (cytoplasm)
   Genes: SAC1
   Note: model.S(1281,1808) curated (PR #222)

40. PI 3-P phosphatase (1-18:1, 2-18:1), ER membrane (r_3135)
   H2O + 1-phosphatidyl-1D-myo-inositol 3-phosphate (1-18:1, 2-18:1) => 2 H+ + phosphate + 1-phosphatidyl-1D-myo-inositol (1-18:1, 2-18:1)  (cytoplasm)
   Genes: SAC1
   Note: model.S(1281,1809) curated (PR #222)

41. PI 3-P phosphatase (1-16:0, 2-16:1), Golgi membrane (r_3136)
   H2O + 1-phosphatidyl-1D-myo-inositol 3-phosphate (1-16:0, 2-16:1) => phosphate + 2 H+ + 1-phosphatidyl-1D-myo-inositol (1-16:0, 2-16:1)  (cytoplasm)
   Genes: SAC1
   Note: model.S(1640,1810) curated (PR #222)

42. PI 3-P phosphatase (1-16:1, 2-16:1), Golgi membrane (r_3137)
   H2O + 1-phosphatidyl-1D-myo-inositol 3-phosphate (1-16:1, 2-16:1) => phosphate + 2 H+ + 1-phosphatidyl-1D-myo-inositol (1-16:1, 2-16:1)  (cytoplasm)
   Genes: SAC1
   Note: model.S(1640,1811) curated (PR #222)

43. PI 3-P phosphatase (1-18:0, 2-16:1), Golgi membrane (r_3138)
   H2O + 1-phosphatidyl-1D-myo-inositol 3-phosphate (1-18:0, 2-16:1) => phosphate + 2 H+ + 1-phosphatidyl-1D-myo-inositol (1-18:0, 2-16:1)  (cytoplasm)
   Genes: SAC1
   Note: model.S(1640,1812) curated (PR #222)

44. PI 3-P phosphatase (1-18:1, 2-16:1), Golgi membrane (r_3139)
   H2O + 1-phosphatidyl-1D-myo-inositol 3-phosphate (1-18:1, 2-16:1) => phosphate + 2 H+ + 1-phosphatidyl-1D-myo-inositol (1-18:1, 2-16:1)  (cytoplasm)
   Genes: SAC1
   Note: model.S(1640,1813) curated (PR #222)

45. PI 3-P phosphatase (1-16:0, 2-18:1), Golgi membrane (r_3140)
   H2O + 1-phosphatidyl-1D-myo-inositol 3-phosphate (1-16:0, 2-18:1) => phosphate + 2 H+ + 1-phosphatidyl-1D-myo-inositol (1-16:0, 2-18:1)  (cytoplasm)
   Genes: SAC1
   Note: model.S(1640,1814) curated (PR #222)

46. PI 3-P phosphatase (1-16:1, 2-18:1), Golgi membrane (r_3141)
   H2O + 1-phosphatidyl-1D-myo-inositol 3-phosphate (1-16:1, 2-18:1) => phosphate + 2 H+ + 1-phosphatidyl-1D-myo-inositol (1-16:1, 2-18:1)  (cytoplasm)
   Genes: SAC1
   Note: model.S(1640,1815) curated (PR #222)

47. PI 3-P phosphatase (1-18:0, 2-18:1), Golgi membrane (r_3142)
   H2O + 1-phosphatidyl-1D-myo-inositol 3-phosphate (1-18:0, 2-18:1) => phosphate + 2 H+ + 1-phosphatidyl-1D-myo-inositol (1-18:0, 2-18:1)  (cytoplasm)
   Genes: SAC1
   Note: model.S(1640,1816) curated (PR #222)

48. PI 3-P phosphatase (1-18:1, 2-18:1), Golgi membrane (r_3143)
   H2O + 1-phosphatidyl-1D-myo-inositol 3-phosphate (1-18:1, 2-18:1) => phosphate + 2 H+ + 1-phosphatidyl-1D-myo-inositol (1-18:1, 2-18:1)  (cytoplasm)
   Genes: SAC1
   Note: model.S(1640,1817) curated (PR #222)

49. PI 4-P phosphatase (1-16:0, 2-16:1), ER membrane (r_3160)
   H2O + 1-phosphatidyl-1D-myo-inositol 4-phosphate (1-16:0, 2-16:1) => 2 H+ + phosphate + 1-phosphatidyl-1D-myo-inositol (1-16:0, 2-16:1)  (cytoplasm)
   Genes: SAC1
   Note: model.S(1281,1834) curated (PR #222)

50. PI 4-P phosphatase (1-16:1, 2-16:1), ER membrane (r_3161)
   H2O + 1-phosphatidyl-1D-myo-inositol 4-phosphate (1-16:1, 2-16:1) => 2 H+ + phosphate + 1-phosphatidyl-1D-myo-inositol (1-16:1, 2-16:1)  (cytoplasm)
   Genes: SAC1
   Note: model.S(1281,1835) curated (PR #222)

51. PI 4-P phosphatase (1-18:0, 2-16:1), ER membrane (r_3162)
   H2O + 1-phosphatidyl-1D-myo-inositol 4-phosphate (1-18:0, 2-16:1) => 2 H+ + phosphate + 1-phosphatidyl-1D-myo-inositol (1-18:0, 2-16:1)  (cytoplasm)
   Genes: SAC1
   Note: model.S(1281,1836) curated (PR #222)

52. PI 4-P phosphatase (1-18:1, 2-16:1), ER membrane (r_3163)
   H2O + 1-phosphatidyl-1D-myo-inositol 4-phosphate (1-18:1, 2-16:1) => 2 H+ + phosphate + 1-phosphatidyl-1D-myo-inositol (1-18:1, 2-16:1)  (cytoplasm)
   Genes: SAC1
   Note: model.S(1281,1837) curated (PR #222)

53. PI 4-P phosphatase (1-16:0, 2-18:1), ER membrane (r_3164)
   H2O + 1-phosphatidyl-1D-myo-inositol 4-phosphate (1-16:0, 2-18:1) => 2 H+ + phosphate + 1-phosphatidyl-1D-myo-inositol (1-16:0, 2-18:1)  (cytoplasm)
   Genes: SAC1
   Note: model.S(1281,1838) curated (PR #222)

54. PI 4-P phosphatase (1-16:1, 2-18:1), ER membrane (r_3165)
   H2O + 1-phosphatidyl-1D-myo-inositol 4-phosphate (1-16:1, 2-18:1) => 2 H+ + phosphate + 1-phosphatidyl-1D-myo-inositol (1-16:1, 2-18:1)  (cytoplasm)
   Genes: SAC1
   Note: model.S(1281,1839) curated (PR #222)

55. PI 4-P phosphatase (1-18:0, 2-18:1), ER membrane (r_3166)
   H2O + 1-phosphatidyl-1D-myo-inositol 4-phosphate (1-18:0, 2-18:1) => 2 H+ + phosphate + 1-phosphatidyl-1D-myo-inositol (1-18:0, 2-18:1)  (cytoplasm)
   Genes: SAC1
   Note: model.S(1281,1840) curated (PR #222)

56. PI 4-P phosphatase (1-18:1, 2-18:1), ER membrane (r_3167)
   H2O + 1-phosphatidyl-1D-myo-inositol 4-phosphate (1-18:1, 2-18:1) => 2 H+ + phosphate + 1-phosphatidyl-1D-myo-inositol (1-18:1, 2-18:1)  (cytoplasm)
   Genes: SAC1
   Note: model.S(1281,1841) curated (PR #222)

57. PI 4-P phosphatase (1-16:0, 2-16:1), Golgi membrane (r_3168)
   H2O + 1-phosphatidyl-1D-myo-inositol 4-phosphate (1-16:0, 2-16:1) => phosphate + 2 H+ + 1-phosphatidyl-1D-myo-inositol (1-16:0, 2-16:1)  (cytoplasm)
   Genes: SAC1
   Note: model.S(1640,1842) curated (PR #222)

58. PI 4-P phosphatase (1-16:1, 2-16:1), Golgi membrane (r_3169)
   H2O + 1-phosphatidyl-1D-myo-inositol 4-phosphate (1-16:1, 2-16:1) => phosphate + 2 H+ + 1-phosphatidyl-1D-myo-inositol (1-16:1, 2-16:1)  (cytoplasm)
   Genes: SAC1
   Note: model.S(1640,1843) curated (PR #222)

59. PI 4-P phosphatase (1-18:0, 2-16:1), Golgi membrane (r_3170)
   H2O + 1-phosphatidyl-1D-myo-inositol 4-phosphate (1-18:0, 2-16:1) => phosphate + 2 H+ + 1-phosphatidyl-1D-myo-inositol (1-18:0, 2-16:1)  (cytoplasm)
   Genes: SAC1
   Note: model.S(1640,1844) curated (PR #222)

60. PI 4-P phosphatase (1-18:1, 2-16:1), Golgi membrane (r_3171)
   H2O + 1-phosphatidyl-1D-myo-inositol 4-phosphate (1-18:1, 2-16:1) => phosphate + 2 H+ + 1-phosphatidyl-1D-myo-inositol (1-18:1, 2-16:1)  (cytoplasm)
   Genes: SAC1
   Note: model.S(1640,1845) curated (PR #222)

61. PI 4-P phosphatase (1-16:0, 2-18:1), Golgi membrane (r_3172)
   H2O + 1-phosphatidyl-1D-myo-inositol 4-phosphate (1-16:0, 2-18:1) => phosphate + 2 H+ + 1-phosphatidyl-1D-myo-inositol (1-16:0, 2-18:1)  (cytoplasm)
   Genes: SAC1
   Note: model.S(1640,1846) curated (PR #222)

62. PI 4-P phosphatase (1-16:1, 2-18:1), Golgi membrane (r_3173)
   H2O + 1-phosphatidyl-1D-myo-inositol 4-phosphate (1-16:1, 2-18:1) => phosphate + 2 H+ + 1-phosphatidyl-1D-myo-inositol (1-16:1, 2-18:1)  (cytoplasm)
   Genes: SAC1
   Note: model.S(1640,1847) curated (PR #222)

63. PI 4-P phosphatase (1-18:0, 2-18:1), Golgi membrane (r_3174)
   H2O + 1-phosphatidyl-1D-myo-inositol 4-phosphate (1-18:0, 2-18:1) => phosphate + 2 H+ + 1-phosphatidyl-1D-myo-inositol (1-18:0, 2-18:1)  (cytoplasm)
   Genes: SAC1
   Note: model.S(1640,1848) curated (PR #222)

64. PI 4-P phosphatase (1-18:1, 2-18:1), Golgi membrane (r_3175)
   H2O + 1-phosphatidyl-1D-myo-inositol 4-phosphate (1-18:1, 2-18:1) => phosphate + 2 H+ + 1-phosphatidyl-1D-myo-inositol (1-18:1, 2-18:1)  (cytoplasm)
   Genes: SAC1
   Note: model.S(1640,1849) curated (PR #222)